A KEGG organism pathway
Organism: Dasypus novemcinctus (nine-banded armadillo) (Eukaryotes > Animals > Mammals > other Eutheria)
The steps and any description are KEGG's general ones. This genome's genes are matched to them by orthology.

Reaction sequence 1
1) Glycerone phosphate <=> D-Glyceraldehyde 3-phosphate. D-Glyceraldehyde 3-phosphate <=> Glycerone phosphate (R01015, EC 5.3.1.1). Catalysed by triosephosphate isomerase (TIM): TPI1 (101444309).
2) D-Glyceraldehyde 3-phosphate <=> 3-Phospho-D-glyceroyl phosphate. D-Glyceraldehyde 3-phosphate + Orthophosphate + NAD+ <=> 3-Phospho-D-glyceroyl phosphate + NADH + H+ (R01061, EC 1.2.1.12). Catalysed by glyceraldehyde 3-phosphate dehydrogenase (phosphorylating): GAPDH (101425113), 101431660.
3) 3-Phospho-D-glyceroyl phosphate <=> 3-Phospho-D-glycerate. ATP + 3-Phospho-D-glycerate <=> ADP + 3-Phospho-D-glyceroyl phosphate (R01512, EC 2.7.2.3). Catalysed by phosphoglycerate kinase: PGK1 (101433118), 101442388.
4) 3-Phospho-D-glycerate <=> 2-Phospho-D-glycerate. 2-Phospho-D-glycerate <=> 3-Phospho-D-glycerate (R01518, EC 5.4.2.11). Catalysed by 2,3-bisphosphoglycerate-dependent phosphoglycerate mutase: PGAM1 (101411444), 101419036, PGAM2 (101428742), 101441330.
5) 2-Phospho-D-glycerate <=> Phosphoenolpyruvate. 2-Phospho-D-glycerate <=> Phosphoenolpyruvate + H2O (R00658, EC 4.2.1.11). Catalysed by enolase 1/2/3: ENO1 (101412113), ENO3 (101435052), ENO2 (101442223); enolase 4: ENO4 (101427329).
6) Phosphoenolpyruvate => Pyruvate. ATP + Pyruvate <=> ADP + Phosphoenolpyruvate (R00200, EC 2.7.1.40). Catalysed by pyruvate kinase: PKM (101431702); pyruvate kinase isozymes R/L: PKLR (101436765).

Reaction sequence 2
1) Ammonia => Carbamoyl phosphate. 2 ATP + Ammonia + CO2 + H2O <=> 2 ADP + Orthophosphate + Carbamoyl phosphate (R00149, EC 6.3.4.16). Catalysed by carbamoyl-phosphate synthase (ammonia): CPS1 (101436387).
2) Carbamoyl phosphate + L-Ornithine => L-Citrulline. Carbamoyl phosphate + L-Ornithine <=> Orthophosphate + L-Citrulline (R01398, EC 2.1.3.3). Catalysed by ornithine carbamoyltransferase: OTC (101430780).
3) L-Citrulline + L-Aspartate => N-(L-Arginino)succinate. ATP + L-Citrulline + L-Aspartate <=> AMP + Diphosphate + N-(L-Arginino)succinate (R01954, EC 6.3.4.5). Catalysed by argininosuccinate synthase: ASS1 (101423318).
4) N-(L-Arginino)succinate => L-Arginine + Fumarate. N-(L-Arginino)succinate <=> Fumarate + L-Arginine (R01086, EC 4.3.2.1). Catalysed by argininosuccinate lyase: ASL (101431164).
5) L-Arginine => L-Ornithine + Urea. L-Arginine + H2O <=> L-Ornithine + Urea (R00551, EC 3.5.3.1). Catalysed by arginase: ARG1 (101424088), ARG2 (101434879).

Reaction sequence 3
1) D-Fructose 6-phosphate + D-Glyceraldehyde 3-phosphate <=> D-Erythrose 4-phosphate + D-Xylulose 5-phosphate (R01067, EC 2.2.1.1). Catalysed by transketolase: TKTL1 (101416481), TKTL2 (101423519), 101438443, TKT (101442204).
2) D-Erythrose 4-phosphate + D-Fructose 6-phosphate <=> Sedoheptulose 7-phosphate + D-Glyceraldehyde 3-phosphate. Sedoheptulose 7-phosphate + D-Glyceraldehyde 3-phosphate <=> D-Erythrose 4-phosphate + D-Fructose 6-phosphate (R08575, EC 2.2.1.2). Catalysed by transaldolase: TALDO1 (101413038).
3) Sedoheptulose 7-phosphate + D-Glyceraldehyde 3-phosphate <=> D-Ribose 5-phosphate + D-Xylulose 5-phosphate (R01641, EC 2.2.1.1). Catalysed by transketolase: TKTL1, TKTL2, 101438443, TKT.
4) D-Xylulose 5-phosphate <=> D-Ribulose 5-phosphate. D-Ribulose 5-phosphate <=> D-Xylulose 5-phosphate (R01529, EC 5.1.3.1). Catalysed by ribulose-phosphate 3-epimerase: RPE (101431911).
5) D-Ribulose 5-phosphate <=> D-Ribose 5-phosphate. D-Ribose 5-phosphate <=> D-Ribulose 5-phosphate (R01056, EC 5.3.1.6). Catalysed by ribose 5-phosphate isomerase A: RPIA (101416440).

Reaction sequence 4
1) Oxaloacetate + Acetyl-CoA => Citrate. Citrate + CoA <=> Acetyl-CoA + H2O + Oxaloacetate (R00351, EC 2.3.3.1). Catalysed by citrate synthase: CS (101429673).
2) Citrate => Isocitrate. Citrate <=> cis-Aconitate + H2O (R01325, EC 4.2.1.3). Catalysed by aconitate hydratase: ACO1 (101412383), ACO2 (101413706). Then: Isocitrate <=> cis-Aconitate + H2O (R01900, EC 4.2.1.3). Catalysed by aconitate hydratase: ACO1, ACO2. Alternatively: Citrate <=> Isocitrate (R01324, EC 4.2.1.3). Catalysed by aconitate hydratase: ACO1, ACO2.
3) Isocitrate => 2-Oxoglutarate. Isocitrate + NADP+ <=> Oxalosuccinate + NADPH + H+ (R01899, EC 1.1.1.42). Catalysed by isocitrate dehydrogenase: IDH2 (101430601), IDH1 (101442161). Then: Oxalosuccinate <=> 2-Oxoglutarate + CO2 (R00268, EC 1.1.1.42). Catalysed by isocitrate dehydrogenase: IDH2, IDH1. Alternatively: Isocitrate + NADP+ <=> 2-Oxoglutarate + CO2 + NADPH + H+ (R00267, EC 1.1.1.42). Catalysed by isocitrate dehydrogenase: IDH2, IDH1. Alternatively: Isocitrate + NAD+ <=> 2-Oxoglutarate + CO2 + NADH + H+ (R00709, EC 1.1.1.41). Catalysed by isocitrate dehydrogenase (NAD+): IDH3A (101415865), IDH3G (101427710), IDH3B (101434101), 105746248.

Reaction sequence 5
1) 3-Phospho-D-glycerate <=> 3-Phosphonooxypyruvate. 3-Phospho-D-glycerate + NAD+ <=> 3-Phosphonooxypyruvate + NADH + H+ (R01513, EC 1.1.1.95). Catalysed by D-3-phosphoglycerate dehydrogenase / 2-oxoglutarate reductase: PHGDH (101419764).
2) 3-Phosphonooxypyruvate <=> O-Phospho-L-serine. O-Phospho-L-serine + 2-Oxoglutarate <=> 3-Phosphonooxypyruvate + L-Glutamate (R04173, EC 2.6.1.52). Catalysed by phosphoserine aminotransferase: PSAT1 (101445783).
3) O-Phospho-L-serine => L-Serine. O-Phospho-L-serine + H2O <=> L-Serine + Orthophosphate (R00582, EC 3.1.3.3). Catalysed by phosphoserine phosphatase: PSPH (101440269).

Reaction sequence 6
1) L-Glutamate => L-Glutamyl 5-phosphate. ATP + L-Glutamate <=> ADP + L-Glutamyl 5-phosphate (R00239, EC 2.7.2.11). Catalysed by delta-1-pyrroline-5-carboxylate synthetase: ALDH18A1 (101434850).
2) L-Glutamyl 5-phosphate => L-Glutamate 5-semialdehyde. L-Glutamate 5-semialdehyde + Orthophosphate + NADP+ <=> L-Glutamyl 5-phosphate + NADPH + H+ (R03313, EC 1.2.1.41). Catalysed by delta-1-pyrroline-5-carboxylate synthetase: ALDH18A1.
3) L-Glutamate 5-semialdehyde => (S)-1-Pyrroline-5-carboxylate. L-Glutamate 5-semialdehyde <=> (S)-1-Pyrroline-5-carboxylate + H2O (R03314). Non-enzymatic.
4) (S)-1-Pyrroline-5-carboxylate => L-Proline. L-Proline + NADP+ <=> (S)-1-Pyrroline-5-carboxylate + NADPH + H+ (R01251, EC 1.5.1.2). Catalysed by pyrroline-5-carboxylate reductase: PYCR3 (101417770), PYCR2 (101417780), PYCR1 (101435524).

Reaction sequence 7
1) L-Serine + L-Homocysteine => L-Cystathionine. L-Serine + L-Homocysteine <=> L-Cystathionine + H2O (R01290, EC 4.2.1.22). Catalysed by cystathionine beta-synthase: CBS (101420461).
2) L-Cystathionine => L-Cysteine. L-Cystathionine + H2O <=> L-Cysteine + Ammonia + 2-Oxobutanoate (R01001, EC 4.4.1.1). Catalysed by cystathionine gamma-lyase: CTH (101428808).

Further reactions
3-Methyl-2-oxobutanoic acid <=> L-Valine. L-Valine + 2-Oxoglutarate <=> 3-Methyl-2-oxobutanoic acid + L-Glutamate (R01214, EC 2.6.1.42). Catalysed by branched-chain amino acid aminotransferase: BCAT2 (101438476), BCAT1 (101445796).
(S)-3-Methyl-2-oxopentanoic acid <=> L-Isoleucine. L-Isoleucine + 2-Oxoglutarate <=> (S)-3-Methyl-2-oxopentanoic acid + L-Glutamate (R02199, EC 2.6.1.42). Catalysed by branched-chain amino acid aminotransferase: BCAT2, BCAT1.
L-Homocysteine => L-Methionine. 5-Methyltetrahydrofolate + L-Homocysteine <=> Tetrahydrofolate + L-Methionine (R00946, EC 2.1.1.13). Catalysed by 5-methyltetrahydrofolate--homocysteine methyltransferase: MTR (101433406).
L-Glutamate => N-Acetyl-L-glutamate. Acetyl-CoA + L-Glutamate <=> CoA + N-Acetyl-L-glutamate (R00259, EC 2.3.1.1). Catalysed by N-acetylglutamate synthase: NAGS (101424703).
L-Threonine => 2-Oxobutanoate. L-Threonine <=> 2-Oxobutanoate + Ammonia (R00996, EC 4.3.1.19). Catalysed by L-serine/L-threonine ammonia-lyase: SDSL (101434129), SDS (101439397).
L-Methionine => S-Adenosyl-L-methionine. Orthophosphate + Diphosphate + S-Adenosyl-L-methionine <=> ATP + L-Methionine + H2O (R00177, EC 2.5.1.6). Catalysed by S-adenosylmethionine synthetase: 101415091, MAT2A (101420541), MAT2B (101422493), MAT1A (101426628).
N-Acetylornithine => L-Ornithine. N-Acetylornithine + H2O <=> Acetate + L-Ornithine (R00669, EC 3.5.1.14). Catalysed by aminoacylase: ACY1 (101412378).
D-Fructose 6-phosphate <=> D-Fructose 1,6-bisphosphate. ATP + D-Fructose 6-phosphate <=> ADP + D-Fructose 1,6-bisphosphate (R00756, EC 2.7.1.11). Catalysed by 6-phosphofructokinase 1: PFKP (101411321), PFKM (101431913), PFKL (101441339).
D-Fructose 1,6-bisphosphate <=> D-Glyceraldehyde 3-phosphate. D-Fructose 1,6-bisphosphate <=> Glycerone phosphate + D-Glyceraldehyde 3-phosphate (R01068, EC 4.1.2.13). Catalysed by fructose-bisphosphate aldolase, class I: ALDOA (101436580), ALDOC (101437627), ALDOB (101444680).
Phenylpyruvate => L-Phenylalanine. L-Phenylalanine + 2-Oxoglutarate <=> Phenylpyruvate + L-Glutamate (R00694, EC 2.6.1.1, 2.6.1.5, 2.6.1.57). Catalysed by aromatic amino acid aminotransferase I / 2-aminoadipate transaminase: 101421111; aspartate aminotransferase, cytoplasmic: GOT1L1 (101429861), GOT1 (101438499); aspartate aminotransferase, mitochondrial: GOT2 (101419840).
3-(4-Hydroxyphenyl)pyruvate => L-Tyrosine. L-Tyrosine + 2-Oxoglutarate <=> 3-(4-Hydroxyphenyl)pyruvate + L-Glutamate (R00734, EC 2.6.1.1, 2.6.1.5, 2.6.1.57). Catalysed by aromatic amino acid aminotransferase I / 2-aminoadipate transaminase: 101421111; aspartate aminotransferase, cytoplasmic: GOT1L1, GOT1; aspartate aminotransferase, mitochondrial: GOT2.
D-Ribose 5-phosphate => 5-Phospho-alpha-D-ribose 1-diphosphate. ATP + D-Ribose 5-phosphate <=> AMP + 5-Phospho-alpha-D-ribose 1-diphosphate (R01049, EC 2.7.6.1). Catalysed by ribose-phosphate pyrophosphokinase: PRPS2 (101429771), PRPS1 (101430999).
2-Oxoadipate <=> L-2-Aminoadipate. L-2-Aminoadipate + 2-Oxoglutarate <=> 2-Oxoadipate + L-Glutamate (R01939, EC 2.6.1.39). Catalysed by aromatic amino acid aminotransferase I / 2-aminoadipate transaminase: 101421111.
Pyruvate => Oxaloacetate. ATP + Pyruvate + HCO3- <=> ADP + Orthophosphate + Oxaloacetate (R00344, EC 6.4.1.1). Catalysed by pyruvate carboxylase: PC (101422458).
L-Aspartate <=> Oxaloacetate. L-Aspartate + 2-Oxoglutarate <=> Oxaloacetate + L-Glutamate (R00355, EC 2.6.1.1). Catalysed by aspartate aminotransferase, cytoplasmic: GOT1L1, GOT1; aspartate aminotransferase, mitochondrial: GOT2.
L-Aspartate => L-Asparagine. ATP + L-Aspartate + L-Glutamine + H2O <=> AMP + Diphosphate + L-Asparagine + L-Glutamate (R00578, EC 6.3.5.4). Catalysed by asparagine synthase (glutamine-hydrolysing): ASNS (101412657).
L-Glutamate => L-Glutamine. ATP + L-Glutamate + Ammonia <=> ADP + Orthophosphate + L-Glutamine (R00253, EC 6.3.1.2). Catalysed by glutamine synthetase: GLUL (101412851).
Glycine <=> L-Serine. 5,10-Methylenetetrahydrofolate + Glycine + H2O <=> Tetrahydrofolate + L-Serine (R00945, EC 2.1.2.1). Catalysed by glycine hydroxymethyltransferase: SHMT1 (101410937), SHMT2 (101447742).
L-Serine => Pyruvate. L-Serine <=> Pyruvate + Ammonia (R00220, EC 4.3.1.17, 4.3.1.19). Catalysed by L-serine/L-threonine ammonia-lyase: SDSL, SDS.
2-Oxoglutarate <=> L-Glutamate. L-Alanine + 2-Oxoglutarate <=> Pyruvate + L-Glutamate (R00258, EC 2.6.1.2). Catalysed by alanine transaminase: GPT2 (101435186), GPT (101443464).
(S)-1-Pyrroline-5-carboxylate => L-Proline. L-Proline + NAD+ <=> (S)-1-Pyrroline-5-carboxylate + NADH + H+ (R01248, EC 1.5.1.2). Catalysed by pyrroline-5-carboxylate reductase: PYCR3, PYCR2, PYCR1.
L-Phenylalanine => L-Tyrosine. Tetrahydrobiopterin + L-Phenylalanine + Oxygen <=> Dihydrobiopterin + L-Tyrosine + H2O (R01795, EC 1.14.16.1). Catalysed by phenylalanine-4-hydroxylase: PAH (101440012).
L-Leucine <=> 4-Methyl-2-oxopentanoate. L-Leucine + 2-Oxoglutarate <=> 4-Methyl-2-oxopentanoate + L-Glutamate (R01090, EC 2.6.1.42). Catalysed by branched-chain amino acid aminotransferase: BCAT2, BCAT1.

Name of this pathway: Biosynthesis of amino acids - Dasypus novemcinctus (nine-banded armadillo)
KEGG pathway dnm01230
Class: Pathway map

This map presents a modular architecture of the biosynthesis pathways of twenty amino acids, which may be viewed as consisting of the core part and its extensions. The core part is the KEGG module for conversion of three-carbon compounds from glyceraldehyde-3P to pyruvate, together with the pathways around serine and glycine. This KEGG module is the most conserved one in the KEGG MODULE database and is found in almost all the completely sequenced genomes. The extensions are the pathways containing the reaction modules RM001, RM033, RM032, and RM002 for biosynthesis of branched-chain amino acids (left) and basic amino acids (bottom), and the pathways for biosynthesis of histidine and aromatic amino acids (top right). It is interesting to note that the so-called essential amino acids that cannot be synthesized in human and other organisms generally appear in these extensions. Furthermore, the bottom extension of basic amino acids appears to be most divergent containing multiple pathways for lysine biosynthesis and multiple gene sets for arginine biosynthesis.

Modules complete in this genome
Serine biosynthesis, glycerate-3P => serine (M00020)
Urea cycle (M00029)
Cysteine biosynthesis, homocysteine + serine => cysteine (M00338)
Citrate cycle, first carbon oxidation, oxaloacetate => 2-oxoglutarate (M00010)
Glycolysis, core module involving three-carbon compounds (M00002)
PRPP biosynthesis, ribose-5P => PRPP (M00005)
Pentose phosphate pathway, non-oxidative phase, fructose-6P => ribose-5P (M00007)
Proline biosynthesis, glutamate => proline (M00015)
Arginine biosynthesis, ornithine => arginine (M00844)
